One subsystem of Path2Models BMID000000142012, a genome-scale metabolic model of Paenibacillus sp. (strain JDR-2): 4 reactions and 1 gene.
The model assigns no subsystems; reactions are grouped by the KEGG pathway of their KEGG reaction, so a group may be only a fragment of its pathway. Arrows are two-way because the pipeline did not curate directions.

reaction | equation | compartment | EC | gene rule | PMID
R05657 | 1-phenanthrol + CH3-R <=> L-argininium(1+) + 1-methoxyphenanthrene | intracellular | 2.1.1.- | Pjdr2_5198 | -
R09180 | CH3-R + 1-Hydroxy-6-methoxypyrene <=> 1,6-Dimethoxypyrene + L-argininium(1+) | intracellular | 2.1.1.- | Pjdr2_5198 | -
R09177 | H(+) + S-adenosyl-L-homocysteine + 1-Methoxypyrene <=> S-adenosyl-L-methionine + 1-Hydroxypyrene | intracellular | 2.1.1.- | Pjdr2_5198 | -
Protocatechuate:oxygen 3,4-oxidoreductase (decyclizing) | 2 H(+) + 3-carboxy-cis,cis-muconate(3-) <=> 3,4-dihydroxybenzoate + dioxygen | intracellular | 1.13.11.3 | - | -

Subsystem: Polycyclic aromatic hydrocarbon degradation